Sucrose Metabolism in Staphylococcus aureus RF122
Subsystem of Staphylococcus aureus RF122 SEED model (ModelSEED/ProjectNotebooks), a genome-scale metabolic model of Staphylococcus aureus RF122. It holds 3 reactions and 2 genes.

1. ATP:D-glucose 6-phosphotransferase (rxn01169), EC 2.7.1.1
   ATP + beta-D-Glucose <=> ADP + beta-D-Glucose 6-phosphate  (cytosol)
   Genes: peg.1261

2. UTP:alpha-D-glucose-1-phosphate uridylyltransferase (rxn00213), EC 2.7.7.9
   UTP + Glucose-1-phosphate <=> PPi + UDP-glucose  (cytosol)
   Genes: peg.2305

3. ATP:D-glucose 6-phosphotransferase (rxn00216), EC 2.7.1.1
   ATP + D-Glucose <=> ADP + D-glucose-6-phosphate  (cytosol)
   Genes: peg.1261

Genes: peg.1261, peg.2305